One subsystem of AGORA2 Escherichia coli KTE143, a genome-scale metabolic model of Escherichia coli KTE143, version 2.01: 5 reactions and 4 genes.

1. Dimethylallyltranstransferase, EC 2.5.1.1
   Dimethylallyl diphosphate + Isopentenyl diphosphate → Geranyl diphosphate + Diphosphate  (cytosol)
   Genes: A1YW_RS20470 and unknown gene and A1YW_RS05920 and unknown gene
   Rhea 22411; KEGG R01658; MetaNetX MNXR97512

2. Geranyltranstransferase, EC 2.5.1.10
   Geranyl diphosphate + Isopentenyl diphosphate → Farnesyl diphosphate + Diphosphate  (cytosol)
   Genes: (unknown gene and A1YW_RS05920 and unknown gene and A1YW_RS20470) or A1YW_RS20470
   Rhea 19364; KEGG R02003; MetaNetX MNXR99634

3. Farnesyltranstransferase, EC 2.5.1.29
   Farnesyl diphosphate + Isopentenyl diphosphate → 2-trans,6-trans,10-trans-geranylgeranyl diphosphate(3-) + Diphosphate  (cytosol)
   Genes: A1YW_RS05920
   MetaNetX MNXR55435

4. Farnesyltranstransferase (Trans, Trans, Cis-Geranylgeranyl Diphosphate-Generating), EC 2.5.1.-
   Farnesyl diphosphate + Isopentenyl diphosphate → Diphosphate + trans,trans,cis-Geranylgeranyl diphosphate  (cytosol)
   Genes: A1YW_RS21670
   MetaNetX MNXR99666

5. Squalene epoxidase (nad[c])
   H+ + NADH + O2 + squalene → (S)-2,3-epoxysqualene + H2O + NAD+  (cytosol)
   Genes: WP_001361705.1
   MetaNetX MNXR4898

Subsystem: Cholesterol metabolism